# Cardiolipin Biosynthesis CL(8:0/11:0/i-12:0/i-19:0) (SMP0306930)

Organism: Mus musculus
Category: Metabolite Pathway / Metabolic

## Description
Cardiolipin (CL) is an important component of the inner mitochondrial membrane where it constitutes about 20% of the total lipid composition. It is essential for the optimal function of numerous enzymes that are involved in mitochondrial energy metabolism (Wikipedia). Cardiolipin biosynthesis occurs mainly in the mitochondria, but there also exists an alternative synthesis route for CDP-diacylglycerol that takes place in the endoplasmic reticulum. This second route may supplement this pathway. All membrane-localized enzymes are coloured dark green in the image. First, dihydroxyacetone phosphate (or glycerone phosphate) from glycolysis is used by the cytosolic enzyme glycerol-3-phosphate dehydrogenase [NAD(+)] to synthesize sn-glycerol 3-phosphate. Second, the mitochondrial outer membrane enzyme glycerol-3-phosphate acyltransferase esterifies an acyl-group to the sn-1 position of sn-glycerol 3-phosphate to form 1-acyl-sn-glycerol 3-phosphate (lysophosphatidic acid or LPA). Third, the enzyme 1-acyl-sn-glycerol-3-phosphate acyltransferase converts LPA into phosphatidic acid (PA or 1,2-diacyl-sn-glycerol 3-phosphate) by esterifying an acyl-group to the sn-2 position of the glycerol backbone. PA is then transferred to the inner mitochondrial membrane to continue cardiolipin synthesis. Fourth, magnesium-dependent phosphatidate cytidylyltransferase catalyzes the conversion of PA into CDP-diacylglycerol. Fifth, CDP-diacylglycerol--glycerol-3-phosphate 3-phosphatidyltransferase synthesizes phosphatidylglycerophosphate (PGP). Sixth, phosphatidylglycerophosphatase and protein-tyrosine phosphatase dephosphorylates PGP to form phosphatidylglycerol (PG). Last, cardiolipin synthase catalyzes the synthesis of cardiolipin by transferring a phosphatidyl group from a second CDP-diacylglycerol to PG. It requires a divalent metal cation cofactor.

## References
PMID 3027100, PMID 3755721, PMID 3015943, PMID 1721057, PMID 16682971, PMID 16141072